Base excision repair - Mesomycoplasma hyopneumoniae J
KEGG pathway mhj03410
Organism: Mesomycoplasma hyopneumoniae J (Prokaryotes > Bacteria > Mycoplasmatota > Mesomycoplasma)
Genes are placed on KEGG's reference pathway by orthology. The organism may not use every step.
Class: Genetic Information Processing > Replication and repair

[Genes]
* nfo (MHJ_0058): deoxyribonuclease IV [K01151; EC 3.1.21.2]
* lig (MHJ_0258): DNA ligase (NAD+) [K01972; EC 6.5.1.2]
* ung (MHJ_0126): uracil-DNA glycosylase [K03648; EC 3.2.2.27]
* fpg (MHJ_0579): formamidopyrimidine-DNA glycosylase [K10563; EC 3.2.2.23, 4.2.99.18]
